# Biosynthesis of cofactors - Buceros rhinoceros silvestris (rhinoceros hornbill)
KEGG pathway brhi01240
Organism: Buceros rhinoceros silvestris (rhinoceros hornbill) (Eukaryotes > Animals > Birds > other Telluraves)
Derived from the reference map by orthology, which does not show that the pathway is active here.
Class: Pathway map

[Adenine ribonucleotide biosynthesis, IMP => ADP,ATP (module M00049, complete in this genome)]
1) IMP => N6-(1,2-Dicarboxyethyl)-AMP. GTP + IMP + L-Aspartate <=> GDP + Orthophosphate + N6-(1,2-Dicarboxyethyl)-AMP (R01135, EC 6.3.4.4). Catalysed by adenylosuccinate synthase: 104496672.
2) N6-(1,2-Dicarboxyethyl)-AMP => AMP. N6-(1,2-Dicarboxyethyl)-AMP <=> Fumarate + AMP (R01083, EC 4.3.2.2). Catalysed by adenylosuccinate lyase: ADSL (104491933).
3) AMP => ADP. ATP + AMP <=> 2 ADP (R00127, EC 2.7.4.3). Catalysed by adenylate kinase: AK8 (104487874), AK2 (104488277), AK4 (104493793), AK7 (104494944), AK1 (104501382); adenylate kinase: AK6 (104488062); adenylate/nucleoside-diphosphate kinase: AK9 (104499256). Alternatively: Nucleoside triphosphate + AMP <=> NDP + ADP (R00333, EC 2.7.4.10). Catalysed by nucleoside-triphosphate--adenylate kinase: AK3 (104488357).
4) ADP => ATP. ATP + NDP <=> ADP + Nucleoside triphosphate (R00331, EC 2.7.4.6). Catalysed by nucleoside-diphosphate kinase: 104494457, NME7 (104496095), 104498339, 104499117; adenylate/nucleoside-diphosphate kinase: AK9.

[Pyrimidine ribonucleotide biosynthesis, UMP => UDP/UTP,CDP/CTP (module M00052, complete in this genome)]
1) UMP <=> UDP. ATP + UMP <=> ADP + UDP (R00158, EC 2.7.4.14). Catalysed by UMP-CMP kinase: CMPK1 (104492447); UMP-CMP kinase 2, mitochondrial: CMPK2 (104492339).
2) UDP <=> UTP. ATP + UDP <=> ADP + UTP (R00156, EC 2.7.4.6). Catalysed by nucleoside-diphosphate kinase: 104494457, NME7, 104498339, 104499117; adenylate/nucleoside-diphosphate kinase: AK9.
3) UTP => CTP. ATP + UTP + Ammonia <=> ADP + Orthophosphate + CTP (R00571, EC 6.3.4.2). Catalysed by CTP synthase: 104493510, CTPS2 (104497556). Alternatively: ATP + UTP + L-Glutamine + H2O <=> ADP + Orthophosphate + CTP + L-Glutamate (R00573, EC 6.3.4.2). Catalysed by CTP synthase: 104493510, CTPS2.
4) CTP <=> CDP. ATP + CDP <=> ADP + CTP (R00570, EC 2.7.4.6). Catalysed by nucleoside-diphosphate kinase: 104494457, NME7, 104498339, 104499117; adenylate/nucleoside-diphosphate kinase: AK9.

[C1-unit interconversion, eukaryotes (module M00141, complete in this genome)]
1) Tetrahydrofolate => 5,10-Methylenetetrahydrofolate. 5,10-Methylenetetrahydrofolate + Glycine + H2O <=> Tetrahydrofolate + L-Serine (R00945, EC 2.1.2.1). Catalysed by glycine hydroxymethyltransferase: SHMT1 (104498608).
2) 5,10-Methylenetetrahydrofolate <=> 5,10-Methenyltetrahydrofolate. 5,10-Methylenetetrahydrofolate + NADP+ <=> 5,10-Methenyltetrahydrofolate + NADPH (R01220, EC 1.5.1.5). Catalysed by methylenetetrahydrofolate dehydrogenase (NADP+) / methenyltetrahydrofolate cyclohydrolase / formyltetrahydrofolate synthetase: MTHFD1 (104497789). Alternatively: 5,10-Methylenetetrahydrofolate + NAD+ <=> 5,10-Methenyltetrahydrofolate + NADH (R01218, EC 1.5.1.15). Catalysed by methylenetetrahydrofolate dehydrogenase(NAD+) / 5,10-methenyltetrahydrofolate cyclohydrolase: 104493666.
3) 5,10-Methenyltetrahydrofolate <=> 10-Formyltetrahydrofolate. 5,10-Methenyltetrahydrofolate + H2O <=> 10-Formyltetrahydrofolate + H+ (R01655, EC 3.5.4.9). Catalysed by methylenetetrahydrofolate dehydrogenase (NADP+) / methenyltetrahydrofolate cyclohydrolase / formyltetrahydrofolate synthetase: MTHFD1; methylenetetrahydrofolate dehydrogenase(NAD+) / 5,10-methenyltetrahydrofolate cyclohydrolase: 104493666.
4) 10-Formyltetrahydrofolate => Tetrahydrofolate. Tetrahydrofolate + Formate + ATP <=> ADP + Orthophosphate + 10-Formyltetrahydrofolate (R00943, EC 6.3.4.3). Catalysed by methylenetetrahydrofolate dehydrogenase (NADP+) / methenyltetrahydrofolate cyclohydrolase / formyltetrahydrofolate synthetase: MTHFD1; monofunctional C1-tetrahydrofolate synthase, mitochondrial: 104498294.

[Glutathione biosynthesis, glutamate => glutathione (module M00118, complete in this genome)]
1) L-Glutamate => gamma-L-Glutamyl-L-cysteine. ATP + L-Glutamate + L-Cysteine <=> ADP + Orthophosphate + gamma-L-Glutamyl-L-cysteine (R00894, EC 6.3.2.2). Catalysed by glutamate---cysteine ligase catalytic subunit: GCLC (104495131); glutamate---cysteine ligase regulatory subunit: GCLM (104488348).
2) gamma-L-Glutamyl-L-cysteine => Glutathione. ATP + gamma-L-Glutamyl-L-cysteine + Glycine <=> ADP + Orthophosphate + Glutathione (R00497, EC 6.3.2.3). Catalysed by glutathione synthase: GSS (104499184).

[Ubiquinone biosynthesis, eukaryotes, 4-hydroxybenzoate + polyprenyl-PP => ubiquinone (module M00128, partly present)]
1) 4-Hydroxybenzoate + all-trans-Polyprenyl diphosphate => 4-Hydroxy-3-polyprenylbenzoate. all-trans-Polyprenyl diphosphate + 4-Hydroxybenzoate <=> 4-Hydroxy-3-polyprenylbenzoate + Diphosphate (R05000, EC 2.5.1.39). Catalysed by 4-hydroxybenzoate polyprenyltransferase: COQ2 (104498925).
2) 4-Hydroxy-3-polyprenylbenzoate => 3,4-Dihydroxy-5-polyprenylbenzoate. 4-Hydroxy-3-polyprenylbenzoate + 2 Reduced [2Fe-2S] ferredoxin + Oxygen + 2 H+ <=> 3,4-Dihydroxy-5-polyprenylbenzoate + 2 Oxidized [2Fe-2S] ferredoxin + H2O (R08770, EC 1.14.15.45). Catalysed by 4-hydroxy-3-polyprenylbenzoate 5-hydroxylase / 2-methoxy-6-polyprenylphenol 4-hydroxylase: 104488147.
3) 3,4-Dihydroxy-5-polyprenylbenzoate => 3-Methoxy-4-hydroxy-5-polyprenylbenzoate. 3,4-Dihydroxy-5-polyprenylbenzoate + S-Adenosyl-L-methionine <=> 3-Methoxy-4-hydroxy-5-polyprenylbenzoate + S-Adenosyl-L-homocysteine (R08771, EC 2.1.1.114). Catalysed by polyprenyldihydroxybenzoate methyltransferase / 3-demethylubiquinol 3-O-methyltransferase: COQ3 (104488323).
4) 3-Methoxy-4-hydroxy-5-polyprenylbenzoate => 2-Polyprenyl-6-methoxyphenol. 3-Methoxy-4-hydroxy-5-polyprenylbenzoate <=> 2-Polyprenyl-6-methoxyphenol + CO2 (R08772, EC 4.1.1.130). Catalysed by 4-hydroxy-3-methoxy-5-polyprenylbenzoate decarboxylase: COQ4 (104496482).
5) 2-Polyprenyl-6-methoxyphenol => 2-Methoxy-6-all-trans-polyprenyl-1,4-benzoquinol. 2-Polyprenyl-6-methoxyphenol + 2 Reduced [2Fe-2S] ferredoxin + Oxygen + 2 H+ <=> 2-Methoxy-6-all-trans-polyprenyl-1,4-benzoquinol + 2 Oxidized [2Fe-2S] ferredoxin + H2O (R13426, EC 1.14.15.46). Catalysed by 4-hydroxy-3-polyprenylbenzoate 5-hydroxylase / 2-methoxy-6-polyprenylphenol 4-hydroxylase: 104488147.
6) 2-Methoxy-6-all-trans-polyprenyl-1,4-benzoquinol => 5-Methoxy-2-methyl-3-(all-trans-polyprenyl)benzene-1,4-diol. Reaction R09737. No gene is listed for this step.
7) 5-Methoxy-2-methyl-3-(all-trans-polyprenyl)benzene-1,4-diol => 2-Polyprenyl-3-methyl-6-methoxy-1,4-benzoquinone. Reaction R13456. No gene is listed for this step.
8) 2-Polyprenyl-3-methyl-6-methoxy-1,4-benzoquinone => 2-Polyprenyl-3-methyl-5-hydroxy-6-methoxy-1,4-benzoquinone. 2-Polyprenyl-3-methyl-6-methoxy-1,4-benzoquinone + NADH + Oxygen <=> 2-Polyprenyl-3-methyl-5-hydroxy-6-methoxy-1,4-benzoquinone + NAD+ + H2O (R13408, EC 1.14.13.253). Catalysed by 3-demethoxyubiquinone 3-hydroxylase (NADH): COQ7 (104488257).
9) 2-Polyprenyl-3-methyl-5-hydroxy-6-methoxy-1,4-benzoquinone => Ubiquinone. 2-Polyprenyl-3-methyl-5-hydroxy-6-methoxy-1,4-benzoquinone + S-Adenosyl-L-methionine <=> Ubiquinone + S-Adenosyl-L-homocysteine (R08781, EC 2.1.1.64). Catalysed by polyprenyldihydroxybenzoate methyltransferase / 3-demethylubiquinol 3-O-methyltransferase: COQ3.

[Ascorbate biosynthesis, animals, glucose-1P => ascorbate (module M00129, partly present)]
1) D-Glucose 1-phosphate => UDP-glucose. UTP + D-Glucose 1-phosphate <=> Diphosphate + UDP-glucose (R00289, EC 2.7.7.9). Catalysed by UTP--glucose-1-phosphate uridylyltransferase: UGP2 (104499740).
2) UDP-glucose => UDP-glucuronate. UDP-glucose + H2O + 2 NAD+ <=> UDP-glucuronate + 2 NADH + 2 H+ (R00286, EC 1.1.1.22). Catalysed by UDPglucose 6-dehydrogenase: UGDH (104501144).
3) UDP-glucuronate => beta-D-Glucuronoside. UDP-glucuronate + ROH <=> UDP + beta-D-Glucuronoside (R01383, EC 2.4.1.17). Catalysed by glucuronosyltransferase: 104489639, UGT1A1 (104496302), 104499975, 104499979, 104499981.
4) beta-D-Glucuronoside => D-Glucuronate. Reaction R01478. No gene is listed for this step.
5) D-Glucuronate => L-Gulonate. L-Gulonate + NADP+ <=> D-Glucuronate + NADPH + H+ (R01481, EC 1.1.1.2). Catalysed by alcohol dehydrogenase (NADP+): AKR1A1 (104489362).
6) L-Gulonate => L-Gulono-1,4-lactone. L-Gulono-1,4-lactone + H2O <=> L-Gulonate (R02933, EC 3.1.1.17). Catalysed by gluconolactonase: RGN (104497933), 104500286.
7) L-Gulono-1,4-lactone => Ascorbate. L-Gulono-1,4-lactone + Oxygen <=> L-xylo-Hexulonolactone + Hydrogen peroxide (R03184, EC 1.1.3.8). Catalysed by L-gulonolactone oxidase: 104500017. Then: Ascorbate <=> L-xylo-Hexulonolactone (R00647). Non-enzymatic. Alternatively: L-Gulono-1,4-lactone + Oxygen <=> Ascorbate + Hydrogen peroxide (R10053, EC 1.1.3.8). Catalysed by L-gulonolactone oxidase: 104500017.

[Heme biosynthesis, plants and bacteria, glutamate => heme (module M00121, partly present)]
1) L-Glutamate => L-Glutamyl-tRNA(Glu). tRNA(Glu) + L-Glutamate + ATP <=> L-Glutamyl-tRNA(Glu) + Diphosphate + AMP (R05578, EC 6.1.1.17). Catalysed by glutamyl-tRNA synthetase: EARS2 (104492724); bifunctional glutamyl/prolyl-tRNA synthetase: 104497228.
2) L-Glutamyl-tRNA(Glu) => (S)-4-Amino-5-oxopentanoate. Reaction R04109. No gene is listed for this step.
3) (S)-4-Amino-5-oxopentanoate => 5-Aminolevulinate. Reaction R02272. No gene is listed for this step.
4) 5-Aminolevulinate => Porphobilinogen. Reaction R00036. No gene is listed for this step.
5) Porphobilinogen => Hydroxymethylbilane. 4 Porphobilinogen + H2O <=> Hydroxymethylbilane + 4 Ammonia (R00084, EC 2.5.1.61). Catalysed by hydroxymethylbilane synthase: HMBS (104495698).
6) Hydroxymethylbilane => Uroporphyrinogen III. Hydroxymethylbilane <=> Uroporphyrinogen III + H2O (R03165, EC 4.2.1.75). Catalysed by uroporphyrinogen-III synthase: UROS (104490109).
7) Uroporphyrinogen III => Coproporphyrinogen III. Uroporphyrinogen III <=> Coproporphyrinogen III + 4 CO2 (R03197, EC 4.1.1.37). Catalysed by uroporphyrinogen decarboxylase: UROD (104499854).
8) Coproporphyrinogen III => Protoporphyrinogen IX. Coproporphyrinogen III + Oxygen <=> Protoporphyrinogen IX + 2 CO2 + 2 H2O (R03220, EC 1.3.3.3). Catalysed by coproporphyrinogen III oxidase: CPOX (104490359).
9) Protoporphyrinogen IX => Protoporphyrin. Reaction R03222 or R09489 or R12605. No gene is listed for this step.
10) Protoporphyrin => Heme. Protoporphyrin + Fe2+ <=> Heme + 2 H+ (R00310, EC 4.98.1.1). Catalysed by protoporphyrin/coproporphyrin ferrochelatase: FECH (104501314).

[NAD biosynthesis, tryptophan => quinolinate => NAD (module M00912, partly present)]
1) L-Tryptophan => L-Formylkynurenine. L-Tryptophan + Oxygen <=> L-Formylkynurenine (R00678, EC 1.13.11.11, 1.13.11.52). Catalysed by tryptophan 2,3-dioxygenase: TDO2 (104499579); indoleamine 2,3-dioxygenase: 104496623.
2) L-Formylkynurenine => L-Kynurenine. Reaction R01959. No gene is listed for this step.
3) L-Kynurenine => 3-Hydroxy-L-kynurenine. L-Kynurenine + Oxygen + NADPH + H+ <=> 3-Hydroxy-L-kynurenine + NADP+ + H2O (R01960, EC 1.14.13.9). Catalysed by kynurenine 3-monooxygenase: KMO (104496135).
4) 3-Hydroxy-L-kynurenine => 3-Hydroxyanthranilate. 3-Hydroxy-L-kynurenine + H2O <=> 3-Hydroxyanthranilate + L-Alanine (R02668, EC 3.7.1.3). Catalysed by kynureninase: KYNU (104490489).
5) 3-Hydroxyanthranilate => 2-Amino-3-carboxymuconate semialdehyde. 3-Hydroxyanthranilate + Oxygen <=> 2-Amino-3-carboxymuconate semialdehyde (R02665, EC 1.13.11.6). Catalysed by 3-hydroxyanthranilate 3,4-dioxygenase: HAAO (104488164).
6) 2-Amino-3-carboxymuconate semialdehyde => Quinolinate. Quinolinate + H2O <=> 2-Amino-3-carboxymuconate semialdehyde (R04293). Non-enzymatic.
7) Quinolinate => Nicotinate D-ribonucleotide. Reaction R03348. No gene is listed for this step.
8) Nicotinate D-ribonucleotide => Deamino-NAD+. ATP + Nicotinate D-ribonucleotide <=> Diphosphate + Deamino-NAD+ (R03005, EC 2.7.7.1, 2.7.7.18). Catalysed by nicotinamide mononucleotide adenylyltransferase: NMNAT3 (104491712), NMNAT2 (104497009), NMNAT1 (104502080).
9) Deamino-NAD+ => NAD+. ATP + Deamino-NAD+ + L-Glutamine + H2O <=> AMP + Diphosphate + NAD+ + L-Glutamate (R00257, EC 6.3.5.1). Catalysed by NAD+ synthase (glutamine-hydrolysing): NADSYN1 (104488088).

[Lipoic acid biosynthesis, plants and bacteria, octanoyl-ACP => dihydrolipoyl-E2/H (module M00881, partly present)]
1) Octanoyl-[acp] => [Lipoyl-carrier protein E2]-N6-octanoyl-L-lysine. Octanoyl-[acp] + Lipoyl-carrier protein E2 <=> [Lipoyl-carrier protein E2]-N6-octanoyl-L-lysine + Acyl-carrier protein (R12427, EC 2.3.1.181). Catalysed by lipoyltransferase 1: LIPT1 (104498698).
2) [Lipoyl-carrier protein E2]-N6-octanoyl-L-lysine => Enzyme N6-(dihydrolipoyl)lysine. [Lipoyl-carrier protein E2]-N6-octanoyl-L-lysine + [Fe-S] cluster scaffold protein carrying a [4Fe-4S]2+ cluster + 2 S-Adenosyl-L-methionine + 2 Reduced [2Fe-2S] ferredoxin + 8 H+ <=> Enzyme N6-(dihydrolipoyl)lysine + [Fe-S] cluster scaffold protein + 2 Hydrogen sulfide + 4 Fe2+ + 2 L-Methionine + 2 5'-Deoxyadenosine + 2 Oxidized [2Fe-2S] ferredoxin (R12423, EC 2.8.1.8). Catalysed by lipoyl synthase: 104488098.
3) From the substrate of step 1: Octanoyl-[acp] => [Glycine cleavage system H]-N6-octanoyl-L-lysine. Reaction R12428. No gene is listed for this step.
4) [Glycine cleavage system H]-N6-octanoyl-L-lysine => Dihydrolipoylprotein. [Glycine cleavage system H]-N6-octanoyl-L-lysine + [Fe-S] cluster scaffold protein carrying a [4Fe-4S]2+ cluster + 2 S-Adenosyl-L-methionine + 2 Reduced [2Fe-2S] ferredoxin + 8 H+ <=> Dihydrolipoylprotein + [Fe-S] cluster scaffold protein + 2 Hydrogen sulfide + 4 Fe2+ + 2 L-Methionine + 2 5'-Deoxyadenosine + 2 Oxidized [2Fe-2S] ferredoxin (R12424, EC 2.8.1.8). Catalysed by lipoyl synthase: 104488098.

[Molybdenum cofactor biosynthesis, GTP => molybdenum cofactor (module M00880, partly present)]
1) GTP => (8S)-3',8-Cyclo-7,8-dihydroguanosine 5'-triphosphate. GTP + S-Adenosyl-L-methionine + Reduced acceptor <=> (8S)-3',8-Cyclo-7,8-dihydroguanosine 5'-triphosphate + 5'-Deoxyadenosine + L-Methionine + Acceptor (R09394, EC 4.1.99.22). Catalysed by GTP 3',8-cyclase / cyclic pyranopterin monophosphate synthase: 104491187, 104496429.
2) (8S)-3',8-Cyclo-7,8-dihydroguanosine 5'-triphosphate => Precursor Z. (8S)-3',8-Cyclo-7,8-dihydroguanosine 5'-triphosphate + H2O <=> Precursor Z + Diphosphate (R11372, EC 4.6.1.17). Catalysed by GTP 3',8-cyclase / cyclic pyranopterin monophosphate synthase: 104491187, 104496429.
3) Precursor Z => Molybdopterin. Precursor Z + 2 Thiocarboxy-[sulfur-carrier protein] <=> Molybdopterin + 2 Sulfur-carrier protein (R09395, EC 2.8.1.12). Catalysed by molybdopterin synthase catalytic subunit: 104491989.
4) Molybdopterin => Adenylated molybdopterin. Reaction R09726. No gene is listed for this step.
5) Adenylated molybdopterin => Molybdoenzyme molybdenum cofactor. Reaction R09735. No gene is listed for this step.

[Further reactions]
* Malonyl-[acp] methyl ester => 3-Ketoglutaryl-[acp] methyl ester. Malonyl-[acp] methyl ester + Malonyl-[acyl-carrier protein] <=> 3-Ketoglutaryl-[acp] methyl ester + CO2 + Acyl-carrier protein (R10115, EC 2.3.1.179). Catalysed by 3-oxoacyl-[acyl-carrier-protein] synthase II: 104487964.
* Glutaryl-[acp] methyl ester => 3-Ketopimeloyl-[acp] methyl ester. Glutaryl-[acp] methyl ester + Malonyl-[acyl-carrier protein] <=> 3-Ketopimeloyl-[acp] methyl ester + CO2 + Acyl-carrier protein (R10119, EC 2.3.1.179). Catalysed by 3-oxoacyl-[acyl-carrier-protein] synthase II: 104487964.
* Riboflavin => FMN. ATP + Riboflavin <=> ADP + FMN (R00549, EC 2.7.1.26). Catalysed by riboflavin kinase: RFK (104493517).
* 5-Methoxy-2-methyl-3-(all-trans-polyprenyl)benzene-1,4-diol => 3-Demethylubiquinol. 5-Methoxy-2-methyl-3-(all-trans-polyprenyl)benzene-1,4-diol + Reduced acceptor + Oxygen <=> 3-Demethylubiquinol + Acceptor + H2O (R12067, EC 1.14.99.60). Catalysed by 3-demethoxyubiquinol 3-hydroxylase: COQ7.
* Cob(II)yrinate a,c diamide => Adenosyl cobyrinate a,c diamide. 2 ATP + 2 Cob(II)yrinate a,c diamide + [Reduced NADPH---hemoprotein reductase] <=> 2 Triphosphate + 2 Adenosyl cobyrinate a,c diamide + [Oxidized NADPH---hemoprotein reductase] (R12184, EC 2.5.1.17). Catalysed by cob(I)alamin adenosyltransferase: MMAB (104500154).
* Coproporphyrin III => Fe-coproporphyrin III. Fe-coproporphyrin III + 2 H+ <=> Coproporphyrin III + Fe2+ (R11329, EC 4.99.1.9). Catalysed by protoporphyrin/coproporphyrin ferrochelatase: FECH.
* D-Mannose 6-phosphate <=> D-Mannose 1-phosphate (R01818, EC 5.4.2.8). Catalysed by phosphomannomutase: PMM1 (104492747), PMM2 (104497996).
* D-Mannose 1-phosphate => GDP-mannose. GTP + D-Mannose 1-phosphate <=> Diphosphate + GDP-mannose (R00885, EC 2.7.7.13). Catalysed by mannose-1-phosphate guanylyltransferase: GMPPA (104495983).
* Glycine => 5-Aminolevulinate. Succinyl-CoA + Glycine <=> 5-Aminolevulinate + CoA + CO2 (R00830, EC 2.3.1.37). Catalysed by 5-aminolevulinate synthase: ALAS1 (104492571).
* 2-Oxo-3-hydroxy-4-phosphobutanoate <=> O-Phospho-4-hydroxy-L-threonine. O-Phospho-4-hydroxy-L-threonine + 2-Oxoglutarate <=> 2-Oxo-3-hydroxy-4-phosphobutanoate + L-Glutamate (R05085, EC 2.6.1.52). Catalysed by phosphoserine aminotransferase: PSAT1 (104494461).
* (R)-4'-Phosphopantothenoyl-L-cysteine => Pantetheine 4'-phosphate. (R)-4'-Phosphopantothenoyl-L-cysteine <=> Pantetheine 4'-phosphate + CO2 (R03269, EC 4.1.1.36). Catalysed by phosphopantothenoylcysteine decarboxylase: PPCDC (104500488).
* Thiamin monophosphate => Thiamine. Thiamin monophosphate + H2O <=> Thiamine + Orthophosphate (R02135, EC 3.1.3.1). Catalysed by alkaline phosphatase: ALPI (104497912).
* L-Valine <=> 3-Methyl-2-oxobutanoic acid. L-Valine + 2-Oxoglutarate <=> 3-Methyl-2-oxobutanoic acid + L-Glutamate (R01214, EC 2.6.1.42). Catalysed by branched-chain amino acid aminotransferase: BCAT1 (104498106).
* Pantothenate => D-4'-Phosphopantothenate. ATP + Pantothenate <=> ADP + D-4'-Phosphopantothenate (R03018, EC 2.7.1.33). Catalysed by type II pantothenate kinase: PANK2 (104489381), PANK1 (104492841), PANK3 (104502274).
* 3-Aminopropanal => beta-Alanine. 3-Aminopropanal + NAD+ + H2O <=> beta-Alanine + NADH + H+ (R00904, EC 1.2.1.3). Catalysed by aldehyde dehydrogenase (NAD+): ALDH2 (104492173), ALDH3A2 (104500253).
* Dihydrolipoylprotein => Enzyme N6-(dihydrolipoyl)lysine. Dihydrolipoylprotein + Lipoyl-carrier protein E2 <=> Glycine cleavage system H + Enzyme N6-(dihydrolipoyl)lysine (R12432, EC 2.3.1.204). Catalysed by lipoyltransferase 1: LIPT1.
* 7,8-Dihydroneopterin 3'-triphosphate => 7,8-Dihydroneopterin. 7,8-Dihydroneopterin 3'-triphosphate + 3 H2O <=> 7,8-Dihydroneopterin + 3 Orthophosphate (R04620, EC 3.1.3.1). Catalysed by alkaline phosphatase: ALPI.
* Vitamin K1 epoxide => Phylloquinone. Phylloquinone + Oxidized dithiothreitol + H2O <=> Vitamin K1 epoxide + Dithiothreitol (R03511, EC 1.17.4.4). Catalysed by vitamin-K-epoxide reductase (warfarin-sensitive): VKORC1L1 (104489633).
* Heme => Heme O. Heme + H2O + trans,trans-Farnesyl diphosphate <=> Heme O + Diphosphate (R07411, EC 2.5.1.141). Catalysed by heme o synthase: 104492852.
* Heme O => Heme A. Heme O + H2O + 2 Acceptor <=> Heme A + 2 Reduced acceptor (R07412, EC 1.17.99.9). Catalysed by heme a synthase: COX15 (104495287).
* 7,8-Dihydroneopterin 3'-triphosphate => 6-Pyruvoyltetrahydropterin. 7,8-Dihydroneopterin 3'-triphosphate <=> 6-Pyruvoyltetrahydropterin + Triphosphate (R04286, EC 4.2.3.12). Catalysed by 6-pyruvoyltetrahydropterin/6-carboxytetrahydropterin synthase: PTS (104499927).
* 6-Pyruvoyltetrahydropterin => Tetrahydrobiopterin. Tetrahydrobiopterin + 2 NADP+ <=> 6-Pyruvoyltetrahydropterin + 2 NADPH + 2 H+ (R08208, EC 1.1.1.153). Catalysed by sepiapterin reductase: SPR (104490589).
* 2,3-Epoxymenaquinone => Menaquinone. 2,3-Epoxymenaquinone + Dithiothreitol <=> Menaquinone + Oxidized dithiothreitol + H2O (R09992, EC 1.17.4.4). Catalysed by vitamin-K-epoxide reductase (warfarin-sensitive): VKORC1L1.
* NAD+ => NADP+. ATP + NAD+ <=> ADP + NADP+ (R00104, EC 2.7.1.23). Catalysed by NAD+ kinase: NADK (104489067), NADK2 (104489775).
* Enzyme N6-(dihydrolipoyl)lysine <=> Enzyme N6-(lipoyl)lysine. Enzyme N6-(dihydrolipoyl)lysine + NAD+ <=> Enzyme N6-(lipoyl)lysine + NADH + H+ (R07618, EC 1.8.1.4). Catalysed by dihydrolipoyl dehydrogenase: DLD (104491300).
* beta-Carotene => Retinal. beta-Carotene + Oxygen <=> 2 Retinal (R00032, EC 1.13.11.63). Catalysed by beta-carotene 15,15'-dioxygenase: BCO1 (104490101).
* Pyridoxal <=> Pyridoxal phosphate. Pyridoxal phosphate + H2O <=> Pyridoxal + Orthophosphate (R00173, EC 3.1.3.74). Catalysed by pyridoxal phosphate phosphatase PHOSPHO2: PHOSPHO2 (104487840).
* Pyridoxal <=> Pyridoxal phosphate. ATP + Pyridoxal <=> ADP + Pyridoxal phosphate (R00174, EC 2.7.1.35). Catalysed by pyridoxine kinase: PDXK (104489789).
* L-Methionine => S-Adenosyl-L-methionine. Orthophosphate + Diphosphate + S-Adenosyl-L-methionine <=> ATP + L-Methionine + H2O (R00177, EC 2.5.1.6). Catalysed by S-adenosylmethionine synthetase: MAT2B (104488507), 104496057.
* Nicotinate => Nicotinate D-ribonucleotide. Nicotinate D-ribonucleotide + Diphosphate + ADP + Orthophosphate <=> Nicotinate + 5-Phospho-alpha-D-ribose 1-diphosphate + ATP + H2O + H+ (R01724, EC 6.3.4.21). Catalysed by nicotinate phosphoribosyltransferase: NAPRT (104493371).
* Cob(I)alamin => Cobamide coenzyme. ATP + Cob(I)alamin <=> Triphosphate + Cobamide coenzyme (R01492, EC 2.5.1.17). Catalysed by cob(I)alamin adenosyltransferase: MMAB.
* Pyridoxine <=> Pyridoxine phosphate. ATP + Pyridoxine <=> ADP + Pyridoxine phosphate (R01909, EC 2.7.1.35). Catalysed by pyridoxine kinase: PDXK.
* Pyridoxine <=> Pyridoxine phosphate. Pyridoxine + Orthophosphate <=> Pyridoxine phosphate + H2O (R01911, EC 3.1.3.74). Catalysed by pyridoxal phosphate phosphatase PHOSPHO2: PHOSPHO2.
* Retinol <=> Retinal. Retinol + NAD+ <=> Retinal + NADH + H+ (R02124, EC 1.1.1.105). Catalysed by all-trans-retinol dehydrogenase (NAD+): SDR16C5 (104495357).
* 3-(4-Hydroxyphenyl)pyruvate => Homogentisate. 3-(4-Hydroxyphenyl)pyruvate + Oxygen <=> Homogentisate + CO2 (R02521, EC 1.13.11.27). Catalysed by 4-hydroxyphenylpyruvate dioxygenase: HPD (104500112).
* L-Cysteine => [Enzyme]-S-sulfanylcysteine. [Enzyme]-cysteine + L-Cysteine <=> [Enzyme]-S-sulfanylcysteine + L-Alanine (R07460, EC 2.8.1.7). Catalysed by cysteine desulfurase: NFS1 (104493393).
* Retinol <=> Retinal. Retinol + NADP+ <=> Retinal + NADPH + H+ (R08379, EC 1.1.1.300). Catalysed by short-chain dehydrogenase/reductase 3: DHRS3 (104496439); retinol dehydrogenase 12: 104488982.
* THF-polyglutamate => Tetrahydrofolate. THF-polyglutamate + (n-1) H2O <=> Tetrahydrofolate + (n-1) L-Glutamate (R04242, EC 3.4.19.9). Catalysed by gamma-glutamyl hydrolase: GGH (104498174).

[Modules complete in this genome]
* Adenine ribonucleotide biosynthesis, IMP => ADP,ATP (M00049)
* Pyrimidine ribonucleotide biosynthesis, UMP => UDP/UTP,CDP/CTP (M00052)
* C1-unit interconversion, eukaryotes (M00141)
* Glutathione biosynthesis, glutamate => glutathione (M00118)
